One subsystem of 434924.5 (emmamglass/Bacterial_Pathogens_GENRE_Database), a genome-scale metabolic model of Coxiella burnetii CbuK_Q154: 9 reactions and 3 genes.
The model file names no subsystems; reactions are grouped by the subsystem or pathway that their identifiers have in BiGG, VMH, KEGG or MetaCyc, so a group may be only a fragment of its pathway.
Identifiers like cbc:CbuK_1025 are KEGG genes, often of other species, which seem to stand in for this genome's matching genes.

1. rxn07323, EC 1.3.1.21
   24-Methylenecholesterol -> 5-Dehydroepisterol + 2 H+  (cytosol)
   Genes: cbc:CbuK_1025

2. 5alpha-cholest-7-en-3beta-ol, NAD(P)H:oxygen 5-oxidoreductase, EC 1.14.21.6
   Episterol + NADP <-> NADPH + H+ + 5-Dehydroepisterol  (cytosol)
   Genes: hhy:Halhy_6584

3. R07491, EC 1.14.21.6, 1.3.3.-
   Episterol <-> 2 H+ + 5-Dehydroepisterol  (cytosol)
   Genes: hhy:Halhy_6584

4. rxn07317, EC 1.14.21.6
   delta7-Avenasterol <-> 5-Dehydroavenasterol + 2 H+  (cytosol)
   Genes: hhy:Halhy_6584

5. rxn07318, EC 1.3.1.21
   5-Dehydroavenasterol + 2 H+ <-> Isofucosterol  (cytosol)
   Genes: cbc:CbuK_1025

6. Delta7-Sterol-C5(6)-Desaturase, EC 1.14.21.6
   Lathosterol + NADPH + O2 + H+ -> 2 H2O + NADP + Provitamin D3  (cytosol)
   Genes: hhy:Halhy_6584

7. Cholesterol:NAD+ delta7-oxidoreductase, EC 1.3.1.21
   Provitamin D3 + NADH + H+ <-> Cholesterol + NAD  (cytosol)
   Genes: cbc:CbuK_1025

8. 7-dehydrocholesterol reductase, EC 1.3.1.21
   NADP + Cholesterol <-> NADPH + H+ + Provitamin D3  (cytosol)
   Genes: cbc:CbuK_1025

9. Delta24(241)-Sterol Reductase, EC 1.3.1.71
   Ergosterol + NADP <-> 5,7,22,24(28)-Ergostatetraenol + NADPH + H+  (cytosol)
   Genes: cbc:CbuK_1070

Subsystem: Steroid biosynthesis